One subsystem of AGORA2 Escherichia coli EC4196, a genome-scale metabolic model of Escherichia coli EC4196, version 2.01: 1137 reactions (part 3 of 5).

447. beta-glucuronidase reaction product export Dihydroxyvoriconazole, periplasmatic
   Dihydroxyvoriconazole [cytosol] => Dihydroxyvoriconazole [periplasm]

448. Dihydroxyvoriconazole diffusion extracellular to periplasm
   Dihydroxyvoriconazole [extracellular space] <=> Dihydroxyvoriconazole [periplasm]

449. 2-deoxy-D-ribose diffusion extracellular to periplasm
   2-deoxy-D-ribose [extracellular space] <=> 2-deoxy-D-ribose [periplasm]

450. Deoxyribose transport via ABC system, periplasmatic
   ATP [cytosol] + 2-deoxy-D-ribose [periplasm] + H2O [cytosol] => ADP [cytosol] + 2-deoxy-D-ribose [cytosol] + H+ [cytosol] + phosphate [cytosol]

451. Deoxyuridine diffusion extracellular to periplasm
   Deoxyuridine [extracellular space] <=> Deoxyuridine [periplasm]

452. deoxyuridine transport in via proton symport, periplasmatic
   Deoxyuridine [periplasm] + H+ [periplasm] => Deoxyuridine [cytosol] + H+ [cytosol]

453. Dextrorphan O-Glucuronide diffusion extracellular to periplasm
   Dextrorphan O-Glucuronide [extracellular space] <=> Dextrorphan O-Glucuronide [periplasm]

454. Glucuronate transport in via proton symport Dextrorphan O-Glucuronide, periplasmatic
   Dextrorphan O-Glucuronide [periplasm] + H+ [periplasm] => Dextrorphan O-Glucuronide [cytosol] + H+ [cytosol]

455. beta-glucuronidase reaction product export Dextrorphan, periplasmatic
   Dextrorphan [cytosol] => Dextrorphan [periplasm]

456. Dextrorphan diffusion extracellular to periplasm
   Dextrorphan [extracellular space] <=> Dextrorphan [periplasm]

457. Efavirenz Glucuronide diffusion extracellular to periplasm
   Efavirenz Glucuronide [extracellular space] <=> Efavirenz Glucuronide [periplasm]

458. Glucuronate transport in via proton symport Efavirenz Glucuronide, periplasmatic
   Efavirenz Glucuronide [periplasm] + H+ [periplasm] => Efavirenz Glucuronide [cytosol] + H+ [cytosol]

459. beta-glucuronidase reaction product export Efavirenz, periplasmatic
   Efavirenz [cytosol] => Efavirenz [periplasm]

460. Efavirenz diffusion extracellular to periplasm
   Efavirenz [extracellular space] <=> Efavirenz [periplasm]

461. Eltrombopag Glucuronide (M2) diffusion extracellular to periplasm
   Eltrombopag Glucuronide (M2) [extracellular space] <=> Eltrombopag Glucuronide (M2) [periplasm]

462. Glucuronate transport in via proton symport Eltrombopag Glucuronide (M2), periplasmatic
   Eltrombopag Glucuronide (M2) [periplasm] + H+ [periplasm] => Eltrombopag Glucuronide (M2) [cytosol] + H+ [cytosol]

463. Eltrombopag M3 (Glucuronide Conjugate) diffusion extracellular to periplasm
   Eltrombopag M3 (Glucuronide Conjugate) [extracellular space] <=> Eltrombopag M3 (Glucuronide Conjugate) [periplasm]

464. Glucuronate transport in via proton symport Eltrombopag M3 (Glucuronide Conjugate), periplasmatic
   Eltrombopag M3 (Glucuronide Conjugate) [periplasm] + H+ [periplasm] => Eltrombopag M3 (Glucuronide Conjugate) [cytosol] + H+ [cytosol]

465. Eltrombopag M4 (Glucuronide Conjugate) diffusion extracellular to periplasm
   Eltrombopag M4 (Glucuronide Conjugate) [extracellular space] <=> Eltrombopag M4 (Glucuronide Conjugate) [periplasm]

466. Glucuronate transport in via proton symport Eltrombopag M4 (Glucuronide Conjugate), periplasmatic
   Eltrombopag M4 (Glucuronide Conjugate) [periplasm] + H+ [periplasm] => Eltrombopag M4 (Glucuronide Conjugate) [cytosol] + H+ [cytosol]

467. beta-glucuronidase reaction product export Eltrombopag, periplasmatic
   Eltrombopag [cytosol] => Eltrombopag [periplasm]

468. Eltrombopag diffusion extracellular to periplasm
   Eltrombopag [extracellular space] <=> Eltrombopag [periplasm]

469. 17beta-estradiol 3-glucosiduronic acid diffusion extracellular to periplasm
   17beta-estradiol 3-glucosiduronic acid [extracellular space] <=> 17beta-estradiol 3-glucosiduronic acid [periplasm]

470. Glucuronate transport in via proton symport estradiol-17-glucuronide, periplasmatic
   17beta-estradiol 3-glucosiduronic acid [periplasm] + H+ [periplasm] => 17beta-estradiol 3-glucosiduronic acid [cytosol] + H+ [cytosol]

471. beta-glucuronidase reaction product export estradiol, periplasmatic
   Estradiol c [cytosol] => Estradiol c [periplasm]

472. estradiol diffusion extracellular to periplasm
   Estradiol c [extracellular space] <=> Estradiol c [periplasm]

473. 16-Glucuronide-estriol diffusion extracellular to periplasm
   16-Glucuronide-estriol [extracellular space] <=> 16-Glucuronide-estriol [periplasm]

474. Glucuronate transport in via proton symport estriol-16-glucuronide, periplasmatic
   16-Glucuronide-estriol [periplasm] + H+ [periplasm] => 16-Glucuronide-estriol [cytosol] + H+ [cytosol]

475. beta-glucuronidase reaction product export estriol, periplasmatic
   Estriol c [cytosol] => Estriol c [periplasm]

476. estriol diffusion extracellular to periplasm
   Estriol c [extracellular space] <=> Estriol c [periplasm]

477. estrone 3-glucosiduronic acid diffusion extracellular to periplasm
   estrone 3-glucosiduronic acid [extracellular space] <=> estrone 3-glucosiduronic acid [periplasm]

478. Glucuronate transport in via proton symport Estrone-3-glucuronide, periplasmatic
   estrone 3-glucosiduronic acid [periplasm] + H+ [periplasm] => estrone 3-glucosiduronic acid [cytosol] + H+ [cytosol]

479. estrone diffusion extracellular to periplasm
   Estrone cytosol [extracellular space] <=> Estrone cytosol [periplasm]

480. beta-glucuronidase reaction product export estrone, periplasmatic
   Estrone cytosol [cytosol] => Estrone cytosol [periplasm]

481. etha[c] diffusion extracellular to periplasm
   Ethanolamine [extracellular space] <=> Ethanolamine [periplasm]

482. Ethanolamine transport in via proton symport, periplasmatic
   Ethanolamine [periplasm] + H+ [periplasm] => Ethanolamine [cytosol] + H+ [cytosol]

483. ethanesulfonate diffusion extracellular to periplasm
   ethanesulfonate [extracellular space] <=> ethanesulfonate [periplasm]

484. ethanesulfonate transport via ABC system, periplasmatic
   ATP [cytosol] + ethanesulfonate [periplasm] + H2O [cytosol] => ADP [cytosol] + ethanesulfonate [cytosol] + H+ [cytosol] + phosphate [cytosol]

485. ethanol diffusion extracellular to periplasm
   Ethanol [extracellular space] <=> Ethanol [periplasm]

486. ethanol reversible transport via proton symport, periplasmatic
   Ethanol [periplasm] + H+ [periplasm] <=> Ethanol [cytosol] + H+ [cytosol]

487. Ezetimibe Glucuronide diffusion extracellular to periplasm
   Ezetimibe Glucuronide [extracellular space] <=> Ezetimibe Glucuronide [periplasm]

488. Glucuronate transport in via proton symport Ezetimibe Glucuronide, periplasmatic
   Ezetimibe Glucuronide [periplasm] + H+ [periplasm] => Ezetimibe Glucuronide [cytosol] + H+ [cytosol]

489. beta-glucuronidase reaction product export Ezetimibe, periplasmatic
   Ezetimibe [cytosol] => Ezetimibe [periplasm]

490. Ezetimibe diffusion extracellular to periplasm
   Ezetimibe [extracellular space] <=> Ezetimibe [periplasm]

491. formaldehyde diffusion extracellular to periplasm
   formaldehyde [extracellular space] <=> formaldehyde [periplasm]

492. Free Diffusion, periplasmatic
   formaldehyde [periplasm] <=> formaldehyde [cytosol]

493. 5-Fluorocytosine diffusion extracellular to periplasm
   5-Fluorocytosine [extracellular space] <=> 5-Fluorocytosine [periplasm]

494. 5-fluorocytosine transport via Faciliated Diffusion, periplasmatic
   5-Fluorocytosine [periplasm] <=> 5-Fluorocytosine [cytosol]

495. Fe2+ diffusion extracellular to periplasm
   Fe2+ [extracellular space] <=> Fe2+ [periplasm]

496. iron (II) transport via ABC system, periplasmatic
   ATP [cytosol] + Fe2+ [periplasm] + H2O [cytosol] => ADP [cytosol] + Fe2+ [cytosol] + H+ [cytosol] + phosphate [cytosol]

497. Fe3+ diffusion extracellular to periplasm
   Fe3+ [extracellular space] <=> Fe3+ [periplasm]

498. iron (III) transport via ABC system, periplasmatic, EC 3.6.3.30
   ATP [cytosol] + Fe3+ [periplasm] + H2O [cytosol] => ADP [cytosol] + Fe3+ [cytosol] + H+ [cytosol] + phosphate [cytosol]

499. iron III transport, periplasmatic
   Fe3+ [periplasm] => Fe3+ [cytosol]

500. Ferrichrome diffusion extracellular to periplasm
   Ferrichrome [extracellular space] <=> Ferrichrome [periplasm]

501. Ferrichrome transport via ABC module, periplasmatic, EC 3.6.3.34
   ATP [cytosol] + Ferrichrome [periplasm] + H2O [cytosol] => ADP [cytosol] + Ferrichrome [cytosol] + H+ [cytosol] + phosphate [cytosol]

502. Folate secretion, periplasmatic
   Folate [cytosol] => Folate [periplasm]

503. Folate diffusion extracellular to periplasm
   Folate [extracellular space] <=> Folate [periplasm]

504. Formate diffusion extracellular to periplasm
   Formate [extracellular space] <=> Formate [periplasm]

505. formate transport in via proton symport, periplasmatic
   Formate [periplasm] + H+ [periplasm] <=> Formate [cytosol] + H+ [cytosol]

506. D-Fructuronate diffusion extracellular to periplasm
   D-Fructuronate [extracellular space] <=> D-Fructuronate [periplasm]

507. D-fructuronate transport via proton symport, reversible, periplasmatic
   D-Fructuronate [periplasm] + H+ [periplasm] <=> D-Fructuronate [cytosol] + H+ [cytosol]

508. D-Fructose diffusion extracellular to periplasm
   D-Fructose [extracellular space] <=> D-Fructose [periplasm]

509. D-fructose transport via PEP:Pyr PTS, periplasmatic
   D-Fructose [periplasm] + Phosphoenolpyruvate [cytosol] => D-Fructose 1-phosphate [cytosol] + Pyruvate [cytosol]

510. L-Fucose 1-phosphate diffusion extracellular to periplasm
   L-Fucose 1-phosphate [extracellular space] <=> L-Fucose 1-phosphate [periplasm]

511. Fucose 1-phosphate transport via phosphate antiport, periplasmatic
   L-Fucose 1-phosphate [periplasm] + 2 phosphate [cytosol] <=> L-Fucose 1-phosphate [cytosol] + 2 phosphate [periplasm]

512. Fumarate diffusion extracellular to periplasm
   Fumarate [extracellular space] <=> Fumarate [periplasm]

513. Fumarate transport via proton symport (2 H), periplasmatic
   Fumarate [periplasm] + 2 H+ [periplasm] => Fumarate [cytosol] + 2 H+ [cytosol]

514. Fumarate transport via diffusion, periplasmatic
   Fumarate [cytosol] <=> Fumarate [periplasm]

515. fumarate irreversible transport via symport, periplasmatic
   Fumarate [periplasm] + H+ [periplasm] => Fumarate [cytosol] + H+ [cytosol]

516. fluvstatin-glucuronide diffusion extracellular to periplasm
   fluvstatin-glucuronide [extracellular space] <=> fluvstatin-glucuronide [periplasm]

517. Glucuronate transport in via proton symport fluvstatin-glucuronide, periplasmatic
   fluvstatin-glucuronide [periplasm] + H+ [periplasm] => fluvstatin-glucuronide [cytosol] + H+ [cytosol]

518. des-isopropyl-dihydro-fluvastatin-tetranor-glucuronide diffusion extracellular to periplasm
   des-isopropyl-dihydro-fluvastatin-tetranor-glucuronide [extracellular space] <=> des-isopropyl-dihydro-fluvastatin-tetranor-glucuronide [periplasm]

519. Glucuronate transport in via proton symport des-isopropyl-dihydro-fluvastatin-tetranor-glucuronide, periplasmatic
   des-isopropyl-dihydro-fluvastatin-tetranor-glucuronide [periplasm] + H+ [periplasm] => des-isopropyl-dihydro-fluvastatin-tetranor-glucuronide [cytosol] + H+ [cytosol]

520. beta-glucuronidase reaction product export des-isopropyl-dihydro-fluvastatin-tetranor, periplasmatic
   des-isopropyl-dihydro-fluvastatin-tetranor [cytosol] => des-isopropyl-dihydro-fluvastatin-tetranor [periplasm]

521. des-isopropyl-dihydro-fluvastatin-tetranor diffusion extracellular to periplasm
   des-isopropyl-dihydro-fluvastatin-tetranor [extracellular space] <=> des-isopropyl-dihydro-fluvastatin-tetranor [periplasm]

522. beta-glucuronidase reaction product export fluvastatin, periplasmatic
   fluvastatin [cytosol] => fluvastatin [periplasm]

523. fluvastatin diffusion extracellular to periplasm
   fluvastatin [extracellular space] <=> fluvastatin [periplasm]

524. D-Glucose 6-phosphate diffusion extracellular to periplasm
   D-Glucose 6-phosphate [extracellular space] <=> D-Glucose 6-phosphate [periplasm]

525. Glucose-6-phosphate transport via phosphate antiport, periplasmatic
   D-Glucose 6-phosphate [periplasm] + 2 phosphate [cytosol] => D-Glucose 6-phosphate [cytosol] + 2 phosphate [periplasm]

526. D-Galactonate diffusion extracellular to periplasm
   D-Galactonate [extracellular space] <=> D-Galactonate [periplasm]

527. D-galactonate transport via proton symport, reversible, periplasmatic
   D-Galactonate [periplasm] + H+ [periplasm] <=> D-Galactonate [cytosol] + H+ [cytosol]

528. D-Galactarate diffusion extracellular to periplasm
   D-Galactarate [extracellular space] <=> D-Galactarate [periplasm]

529. galactarate transport in via proton symport, periplasmatic
   D-Galactarate [periplasm] + H+ [periplasm] <=> D-Galactarate [cytosol] + H+ [cytosol]

530. galactitol diffusion extracellular to periplasm
   galactitol [extracellular space] <=> galactitol [periplasm]

531. Galactitol transport via PEP:Pyr PTS, periplasmatic
   galactitol [periplasm] + Phosphoenolpyruvate [cytosol] => Galactitol 1-phosphate [cytosol] + Pyruvate [cytosol]

532. galacturonate transport in via proton symport, periplasmatic
   D-Galacturonate [cytosol] + H+ [cytosol] <=> D-Galacturonate [periplasm] + H+ [periplasm]

533. D-Galacturonate diffusion extracellular to periplasm
   D-Galacturonate [extracellular space] <=> D-Galacturonate [periplasm]

534. D-Galactose diffusion extracellular to periplasm
   D-Galactose [extracellular space] <=> D-Galactose [periplasm]

535. D-galactose transport via ABC system, periplasmatic, EC 3.6.3.17
   ATP [cytosol] + D-Galactose [periplasm] + H2O [cytosol] => ADP [cytosol] + D-Galactose [cytosol] + H+ [cytosol] + phosphate [cytosol]

536. Galactose Transport (Uniport), periplasmatic
   D-Galactose [periplasm] <=> D-Galactose [cytosol]

537. D-Galactose Transport via Proton Symport, periplasmatic
   D-Galactose [periplasm] + 2 H+ [periplasm] => D-Galactose [cytosol] + 2 H+ [cytosol]

538. D-Glucosamine diffusion extracellular to periplasm
   D-Glucosamine [extracellular space] <=> D-Glucosamine [periplasm]

539. D-glucosamine transport via PEP:Pyr PTS, periplasmatic
   D-Glucosamine [periplasm] + Phosphoenolpyruvate [cytosol] => D-Glucosamine 6-phosphate [cytosol] + Pyruvate [cytosol]

540. gamma-butyrobetaine transport, periplasmatic
   gamma-butyrobetaine [cytosol] => gamma-butyrobetaine [periplasm]

541. Glycocholate diffusion extracellular to periplasm
   glycocholate [extracellular space] <=> glycocholate [periplasm]

542. glucuronide-conjugate of 3-methoxy-acetaminophen diffusion extracellular to periplasm
   glucuronide-conjugate of 3-methoxy-acetaminophen [extracellular space] <=> glucuronide-conjugate of 3-methoxy-acetaminophen [periplasm]

543. Glucuronate transport in via proton symport glucuronide-conjugate of 3-methoxy-acetaminophen, periplasmatic
   glucuronide-conjugate of 3-methoxy-acetaminophen [periplasm] + H+ [periplasm] => glucuronide-conjugate of 3-methoxy-acetaminophen [cytosol] + H+ [cytosol]

544. D-gluconate diffusion extracellular to periplasm
   D-gluconate [extracellular space] <=> D-gluconate [periplasm]

545. D-gluconate transport via proton symport, reversible, periplasmatic
   D-gluconate [periplasm] + H+ [periplasm] <=> D-gluconate [cytosol] + H+ [cytosol]

546. D-glucarate(2-) diffusion extracellular to periplasm
   D-glucarate(2-) [extracellular space] <=> D-glucarate(2-) [periplasm]

547. glucarate transport in via proton symport, periplasmatic
   D-glucarate(2-) [periplasm] + H+ [periplasm] <=> D-glucarate(2-) [cytosol] + H+ [cytosol]

548. D-glucuronate diffusion extracellular to periplasm
   D-glucuronate [extracellular space] <=> D-glucuronate [periplasm]

549. glucuronate transport in via proton symport, periplasmatic
   D-glucuronate [periplasm] + H+ [periplasm] <=> D-glucuronate [cytosol] + H+ [cytosol]

550. D-glucose diffusion extracellular to periplasm
   D-glucose [extracellular space] <=> D-glucose [periplasm]

551. D-glucose transport via ABC system, periplasmatic, EC 3.6.3.17
   ATP [cytosol] + D-glucose [periplasm] + H2O [cytosol] => ADP [cytosol] + D-glucose [cytosol] + H+ [cytosol] + phosphate [cytosol]

552. D-glucose transport via PEP:Pyr PTS, periplasmatic
   D-glucose [periplasm] + Phosphoenolpyruvate [cytosol] => D-Glucose 6-phosphate [cytosol] + Pyruvate [cytosol]

553. L-glutamine diffusion extracellular to periplasm
   L-glutamine [extracellular space] <=> L-glutamine [periplasm]

554. L-glutamine transport via ABC system, periplasmatic, EC 3.6.3.21
   ATP [cytosol] + L-glutamine [periplasm] + H2O [cytosol] => ADP [cytosol] + L-glutamine [cytosol] + H+ [cytosol] + phosphate [cytosol]

555. L-glutamine reversible transport via proton symport, periplasmatic
   L-glutamine [periplasm] + H+ [periplasm] <=> L-glutamine [cytosol] + H+ [cytosol]

556. Galantamine Glucuronide diffusion extracellular to periplasm
   Galantamine Glucuronide [extracellular space] <=> Galantamine Glucuronide [periplasm]

557. Glucuronate transport in via proton symport Galantamine Glucuronide, periplasmatic
   Galantamine Glucuronide [periplasm] + H+ [periplasm] => Galantamine Glucuronide [cytosol] + H+ [cytosol]

558. beta-glucuronidase reaction product export Galantamine, periplasmatic
   Galantamine [cytosol] => Galantamine [periplasm]

559. Galantamine diffusion extracellular to periplasm
   Galantamine [extracellular space] <=> Galantamine [periplasm]

560. L-glutamate diffusion extracellular to periplasm
   L-glutamate [extracellular space] <=> L-glutamate [periplasm]

561. L-glutamate transport via ABC system, periplasmatic, EC 3.6.3.21
   ATP [cytosol] + L-glutamate [periplasm] + H2O [cytosol] => ADP [cytosol] + L-glutamate [cytosol] + H+ [cytosol] + phosphate [cytosol]

562. L-glutamate transport in via proton symport, periplasmatic
   L-glutamate [periplasm] + H+ [periplasm] => L-glutamate [cytosol] + H+ [cytosol]

563. Major Facilitator (Mfs) Tcdb:2.A.18.6.3, periplasmatic
   L-glutamate [periplasm] + Sodium [periplasm] => L-glutamate [cytosol] + Sodium [cytosol]

564. Glycyl-L-asparagine diffusion extracellular to periplasm
   Glycyl-L-asparagine [extracellular space] <=> Glycyl-L-asparagine [periplasm]

565. Glycyl-L-asparagine transport via ABC system, periplasmatic
   ATP [cytosol] + Glycyl-L-asparagine [periplasm] + H2O [cytosol] => ADP [cytosol] + Glycyl-L-asparagine [cytosol] + H+ [cytosol] + phosphate [cytosol]

566. Glycyl-L-aspartate diffusion extracellular to periplasm
   Glycyl-L-aspartate [extracellular space] <=> Glycyl-L-aspartate [periplasm]

567. Glycyl-L-aspartate transport via ABC system, periplasmatic
   ATP [cytosol] + Glycyl-L-aspartate [periplasm] + H2O [cytosol] => ADP [cytosol] + Glycyl-L-aspartate [cytosol] + H+ [cytosol] + phosphate [cytosol]

568. glycine betaine diffusion extracellular to periplasm
   glycine betaine [extracellular space] <=> glycine betaine [periplasm]

569. Glycine betaine transport via ABC system, periplasmatic
   ATP [cytosol] + glycine betaine [periplasm] + H2O [cytosol] => ADP [cytosol] + glycine betaine [cytosol] + H+ [cytosol] + phosphate [cytosol]

570. Glycine betaine transport via proton symport, reversible, periplasmatic
   glycine betaine [periplasm] + H+ [periplasm] <=> glycine betaine [cytosol] + H+ [cytosol]

571. Glycerol 3-phosphate diffusion extracellular to periplasm
   Glycerol 3-phosphate [extracellular space] <=> Glycerol 3-phosphate [periplasm]

572. sn-Glycerol 3-phosphate transport via ABC system, periplasmatic, EC 3.6.3.20
   ATP [cytosol] + Glycerol 3-phosphate [periplasm] + H2O [cytosol] => ADP [cytosol] + Glycerol 3-phosphate [cytosol] + H+ [cytosol] + phosphate [cytosol]

573. glycerol-3-phosphate transport in via proton symport irreversible, periplasmatic
   Glycerol 3-phosphate [periplasm] + H+ [periplasm] => Glycerol 3-phosphate [cytosol] + H+ [cytosol]

574. Gly-Cys diffusion extracellular to periplasm
   Gly-Cys [extracellular space] <=> Gly-Cys [periplasm]

575. Gly-Cys ABC transporter, periplasmatic
   ATP [cytosol] + Gly-Cys [periplasm] + H2O [cytosol] => ADP [cytosol] + Gly-Cys [cytosol] + H+ [cytosol] + phosphate [cytosol]

576. Glycerol diffusion extracellular to periplasm
   Glycerol [extracellular space] <=> Glycerol [periplasm]

577. Glycerol Transport via Channel, periplasmatic
   Glycerol [cytosol] <=> Glycerol [periplasm]

578. Glycyl-L-glutamine diffusion extracellular to periplasm
   Glycyl-L-glutamine [extracellular space] <=> Glycyl-L-glutamine [periplasm]

579. Glycyl-L-glutamine transport via ABC system, periplasmatic
   ATP [cytosol] + Glycyl-L-glutamine [periplasm] + H2O [cytosol] => ADP [cytosol] + Glycyl-L-glutamine [cytosol] + H+ [cytosol] + phosphate [cytosol]

580. Glycyl-L-glutamate diffusion extracellular to periplasm
   Glycyl-L-glutamate [extracellular space] <=> Glycyl-L-glutamate [periplasm]

581. Glycyl-L-glutamate transport via ABC system, periplasmatic
   ATP [cytosol] + Glycyl-L-glutamate [periplasm] + H2O [cytosol] => ADP [cytosol] + Glycyl-L-glutamate [cytosol] + H+ [cytosol] + phosphate [cytosol]

582. Glycylleucine diffusion extracellular to periplasm
   Glycylleucine [extracellular space] <=> Glycylleucine [periplasm]

583. Transport of Glycylleucine by the Apical Pept1 Amino Acid Transporters, periplasmatic
   Glycylleucine [periplasm] + H+ [periplasm] => Glycylleucine [cytosol] + H+ [cytosol]

584. Glycyl-L-methionine diffusion extracellular to periplasm
   Glycyl-L-methionine [extracellular space] <=> Glycyl-L-methionine [periplasm]

585. Glycyl-L-methionine transport via ABC system, periplasmatic
   ATP [cytosol] + Glycyl-L-methionine [periplasm] + H2O [cytosol] => ADP [cytosol] + Glycyl-L-methionine [cytosol] + H+ [cytosol] + phosphate [cytosol]

586. Glycylphenylalanine diffusion extracellular to periplasm
   Glycylphenylalanine [extracellular space] <=> Glycylphenylalanine [periplasm]

587. Glycyl-L-phenylalanine transport via ABC system, periplasmatic
   ATP [cytosol] + Glycylphenylalanine [periplasm] + H2O [cytosol] => ADP [cytosol] + Glycylphenylalanine [cytosol] + H+ [cytosol] + phosphate [cytosol]

588. Glycylproline diffusion extracellular to periplasm
   Glycylproline [extracellular space] <=> Glycylproline [periplasm]

589. Glycyl-L-proline transport via ABC system, periplasmatic
   ATP [cytosol] + Glycylproline [periplasm] + H2O [cytosol] => ADP [cytosol] + Glycylproline [cytosol] + H+ [cytosol] + phosphate [cytosol]

590. Glycyl-L-tyrosine diffusion extracellular to periplasm
   Glycyl-L-tyrosine [extracellular space] <=> Glycyl-L-tyrosine [periplasm]

591. Glycyl-L-tyrosine transport via ABC system, periplasmatic
   ATP [cytosol] + Glycyl-L-tyrosine [periplasm] + H2O [cytosol] => ADP [cytosol] + Glycyl-L-tyrosine [cytosol] + H+ [cytosol] + phosphate [cytosol]

592. Glycine diffusion extracellular to periplasm
   Glycine [extracellular space] <=> Glycine [periplasm]

593. Glycine Reversible Transport via Proton Symport, periplasmatic
   Glycine [periplasm] + H+ [periplasm] <=> Glycine [cytosol] + H+ [cytosol]

594. Gemfibrozil 1-O-Beta-Glucuronide diffusion extracellular to periplasm
   Gemfibrozil 1-O-Beta-Glucuronide [extracellular space] <=> Gemfibrozil 1-O-Beta-Glucuronide [periplasm]

595. Glucuronate transport in via proton symport Gemfibrozil 1-O-Beta-Glucuronide, periplasmatic
   Gemfibrozil 1-O-Beta-Glucuronide [periplasm] + H+ [periplasm] => Gemfibrozil 1-O-Beta-Glucuronide [cytosol] + H+ [cytosol]

596. M3 Glucuronide diffusion extracellular to periplasm
   M3 Glucuronide [extracellular space] <=> M3 Glucuronide [periplasm]

597. Glucuronate transport in via proton symport M3 Glucuronide, periplasmatic
   M3 Glucuronide [periplasm] + H+ [periplasm] => M3 Glucuronide [cytosol] + H+ [cytosol]

598. beta-glucuronidase reaction product export Gemfibrozil M3 (Benzoic Acid Metabolite), periplasmatic
   Gemfibrozil M3 (Benzoic Acid Metabolite) [cytosol] => Gemfibrozil M3 (Benzoic Acid Metabolite) [periplasm]

599. Gemfibrozil M3 (Benzoic Acid Metabolite) diffusion extracellular to periplasm
   Gemfibrozil M3 (Benzoic Acid Metabolite) [extracellular space] <=> Gemfibrozil M3 (Benzoic Acid Metabolite) [periplasm]

600. M2 Glucuronide diffusion extracellular to periplasm
   M2 Glucuronide [extracellular space] <=> M2 Glucuronide [periplasm]

601. Glucuronate transport in via proton symport M2 Glucuronide, periplasmatic
   M2 Glucuronide [periplasm] + H+ [periplasm] => M2 Glucuronide [cytosol] + H+ [cytosol]

602. beta-glucuronidase reaction product export Gemfibrozil M2 (Benzyl Alcohol Metabolite), periplasmatic
   Gemfibrozil M2 (Benzyl Alcohol Metabolite) [cytosol] => Gemfibrozil M2 (Benzyl Alcohol Metabolite) [periplasm]

603. Gemfibrozil M2 (Benzyl Alcohol Metabolite) diffusion extracellular to periplasm
   Gemfibrozil M2 (Benzyl Alcohol Metabolite) [extracellular space] <=> Gemfibrozil M2 (Benzyl Alcohol Metabolite) [periplasm]

604. M1 Glucuronide diffusion extracellular to periplasm
   M1 Glucuronide [extracellular space] <=> M1 Glucuronide [periplasm]

605. Glucuronate transport in via proton symport M1 Glucuronide, periplasmatic
   M1 Glucuronide [periplasm] + H+ [periplasm] => M1 Glucuronide [cytosol] + H+ [cytosol]

606. beta-glucuronidase reaction product export Gemfibrozil M1 (4-Ring Hydroxylated Metabolite), periplasmatic
   Gemfibrozil M1 (4-Ring Hydroxylated Metabolite) [cytosol] => Gemfibrozil M1 (4-Ring Hydroxylated Metabolite) [periplasm]

607. Gemfibrozil M1 (4-Ring Hydroxylated Metabolite) diffusion extracellular to periplasm
   Gemfibrozil M1 (4-Ring Hydroxylated Metabolite) [extracellular space] <=> Gemfibrozil M1 (4-Ring Hydroxylated Metabolite) [periplasm]

608. beta-glucuronidase reaction product export Gemfibrozil, periplasmatic
   Gemfibrozil [cytosol] => Gemfibrozil [periplasm]

609. Gemfibrozil diffusion extracellular to periplasm
   Gemfibrozil [extracellular space] <=> Gemfibrozil [periplasm]

610. Guanosine diffusion extracellular to periplasm
   Guanosine [extracellular space] <=> Guanosine [periplasm]

611. Guanosine Transport in via Proton Symport Reversible, periplasmatic
   Guanosine [periplasm] + H+ [periplasm] <=> Guanosine [cytosol] + H+ [cytosol]

612. glucuronide-thiomethyl-acetaminophen conjugate diffusion extracellular to periplasm
   glucuronide-thiomethyl-acetaminophen conjugate [extracellular space] <=> glucuronide-thiomethyl-acetaminophen conjugate [periplasm]

613. Glucuronate transport in via proton symport glucuronide-thiomethyl-acetaminophen conjugate, periplasmatic
   glucuronide-thiomethyl-acetaminophen conjugate [periplasm] + H+ [periplasm] => glucuronide-thiomethyl-acetaminophen conjugate [cytosol] + H+ [cytosol]

614. Water diffusion extracellular to periplasm
   H2O [extracellular space] <=> H2O [periplasm]

615. H2O Transport via Diffusion, periplasmatic
   H2O [periplasm] <=> H2O [cytosol]

616. hydrogen transport, periplasmatic
   Hydrogen [cytosol] <=> Hydrogen [periplasm]

617. Hydrogen diffusion extracellular to periplasm
   Hydrogen [extracellular space] <=> Hydrogen [periplasm]

618. Hexadecanoate (n-C16:0) diffusion extracellular to periplasm
   Hexadecanoate (n-C16:0) [extracellular space] <=> Hexadecanoate (n-C16:0) [periplasm]

619. Hexadecanoate transport via proton symport, periplasmatic
   H+ [periplasm] + Hexadecanoate (n-C16:0) [periplasm] => H+ [cytosol] + Hexadecanoate (n-C16:0) [cytosol]

620. hexanesulfonate diffusion extracellular to periplasm
   hexanesulfonate [extracellular space] <=> hexanesulfonate [periplasm]

621. hexanesulfonate transport via ABC system, periplasmatic
   ATP [cytosol] + H2O [cytosol] + hexanesulfonate [periplasm] => ADP [cytosol] + H+ [cytosol] + hexanesulfonate [cytosol] + phosphate [cytosol]

622. Mercury (Hg+2) ABC transporter, periplasmatic
   ATP [cytosol] + H2O [cytosol] + Hg2+ [cytosol] => ADP [cytosol] + H+ [cytosol] + Hg2+ [periplasm] + phosphate [cytosol]

623. Hg2+ diffusion extracellular to periplasm
   Hg2+ [extracellular space] <=> Hg2+ [periplasm]

624. L-histidine diffusion extracellular to periplasm
   L-histidine [extracellular space] <=> L-histidine [periplasm]

625. Transport of L-Histidine by Y+ Transporter, periplasmatic
   L-histidine [cytosol] <=> L-histidine [periplasm]

626. L-histidine transport via ABC system, periplasmatic, EC 3.6.3.21
   ATP [cytosol] + H2O [cytosol] + L-histidine [periplasm] => ADP [cytosol] + H+ [cytosol] + L-histidine [cytosol] + phosphate [cytosol]

627. L histidine transport in via proton symport, periplasmatic
   H+ [periplasm] + L-histidine [periplasm] => H+ [cytosol] + L-histidine [cytosol]

628. Hesperetin 3,7-Diglucuronide diffusion extracellular to periplasm
   Hesperetin 3,7-Diglucuronide [extracellular space] <=> Hesperetin 3,7-Diglucuronide [periplasm]

629. Glucuronate transport in via proton symport Hesperetin 3 7-Diglucuronide, periplasmatic
   H+ [periplasm] + Hesperetin 3,7-Diglucuronide [periplasm] => H+ [cytosol] + Hesperetin 3,7-Diglucuronide [cytosol]

630. Hesperetin 3-O-Glucuronide 7-Sulfate diffusion extracellular to periplasm
   Hesperetin 3-O-Glucuronide 7-Sulfate [extracellular space] <=> Hesperetin 3-O-Glucuronide 7-Sulfate [periplasm]

631. Glucuronate transport in via proton symport Hesperetin 3-O-Glucuronide 7-Sulfate, periplasmatic
   H+ [periplasm] + Hesperetin 3-O-Glucuronide 7-Sulfate [periplasm] => H+ [cytosol] + Hesperetin 3-O-Glucuronide 7-Sulfate [cytosol]

632. Hesperetin 3-O-Glucuronide (Aglycone Of Hesperidin) diffusion extracellular to periplasm
   Hesperetin 3-O-Glucuronide (Aglycone Of Hesperidin) [extracellular space] <=> Hesperetin 3-O-Glucuronide (Aglycone Of Hesperidin) [periplasm]

633. Glucuronate transport in via proton symport Hesperetin 3-O-Glucuronide (Aglycone Of Hesperidin), periplasmatic
   H+ [periplasm] + Hesperetin 3-O-Glucuronide (Aglycone Of Hesperidin) [periplasm] => H+ [cytosol] + Hesperetin 3-O-Glucuronide (Aglycone Of Hesperidin) [cytosol]

634. beta-glucuronidase reaction product export Hesperetin 3-O-Glucuronide (Aglycone Of Hesperidin), periplasmatic
   Hesperetin 3-O-Glucuronide (Aglycone Of Hesperidin) [cytosol] => Hesperetin 3-O-Glucuronide (Aglycone Of Hesperidin) [periplasm]

635. beta-glucuronidase reaction product export Hesperetin 3-O-Sulfate, periplasmatic
   Hesperetin 3-O-Sulfate [cytosol] => Hesperetin 3-O-Sulfate [periplasm]

636. Hesperetin 3-O-Sulfate diffusion extracellular to periplasm
   Hesperetin 3-O-Sulfate [extracellular space] <=> Hesperetin 3-O-Sulfate [periplasm]

637. Hesperetin 7-O-Glucuronide 3-Sulfate diffusion extracellular to periplasm
   Hesperetin 7-O-Glucuronide 3-Sulfate [extracellular space] <=> Hesperetin 7-O-Glucuronide 3-Sulfate [periplasm]

638. Glucuronate transport in via proton symport Hesperetin 7-O-Glucuronide 3-Sulfate, periplasmatic
   H+ [periplasm] + Hesperetin 7-O-Glucuronide 3-Sulfate [periplasm] => H+ [cytosol] + Hesperetin 7-O-Glucuronide 3-Sulfate [cytosol]

639. Hesperetin 7-O-Glucuronide (Aglycone Of Hesperidin) diffusion extracellular to periplasm
   Hesperetin 7-O-Glucuronide (Aglycone Of Hesperidin) [extracellular space] <=> Hesperetin 7-O-Glucuronide (Aglycone Of Hesperidin) [periplasm]

640. Glucuronate transport in via proton symport Hesperetin 7-O-Glucuronide (Aglycone Of Hesperidin), periplasmatic
   H+ [periplasm] + Hesperetin 7-O-Glucuronide (Aglycone Of Hesperidin) [periplasm] => H+ [cytosol] + Hesperetin 7-O-Glucuronide (Aglycone Of Hesperidin) [cytosol]

641. beta-glucuronidase reaction product export Hesperetin 7-O-Glucuronide (Aglycone Of Hesperidin), periplasmatic
   Hesperetin 7-O-Glucuronide (Aglycone Of Hesperidin) [cytosol] => Hesperetin 7-O-Glucuronide (Aglycone Of Hesperidin) [periplasm]

642. beta-glucuronidase reaction product export Hesperetin 7-O-Sulfate, periplasmatic
   Hesperetin 7-O-Sulfate [cytosol] => Hesperetin 7-O-Sulfate [periplasm]

643. Hesperetin 7-O-Sulfate diffusion extracellular to periplasm
   Hesperetin 7-O-Sulfate [extracellular space] <=> Hesperetin 7-O-Sulfate [periplasm]

644. beta-glucuronidase reaction product export Hesperetin, periplasmatic
   Hesperetin [cytosol] => Hesperetin [periplasm]

645. Hesperetin diffusion extracellular to periplasm
   Hesperetin [extracellular space] <=> Hesperetin [periplasm]

646. Hypoxanthine diffusion extracellular to periplasm
   Hypoxanthine [extracellular space] <=> Hypoxanthine [periplasm]

647. Hypoxanthine transport irreversible, periplasmatic
   Hypoxanthine [periplasm] => Hypoxanthine [cytosol]

648. proton diffusion extracellular to periplasm
   H+ [extracellular space] <=> H+ [periplasm]

649. ibuprofen acyl glucuronide diffusion extracellular to periplasm
   ibuprofen acyl glucuronide [extracellular space] <=> ibuprofen acyl glucuronide [periplasm]

650. Glucuronate transport in via proton symport ibuprofen acyl glucuronide, periplasmatic
   H+ [periplasm] + ibuprofen acyl glucuronide [periplasm] => H+ [cytosol] + ibuprofen acyl glucuronide [cytosol]

651. beta-glucuronidase reaction product export ibuprofen-S, periplasmatic
   ibuprofen-S [cytosol] => ibuprofen-S [periplasm]

652. ibuprofen-S diffusion extracellular to periplasm
   ibuprofen-S [extracellular space] <=> ibuprofen-S [periplasm]

653. L-Idonate diffusion extracellular to periplasm
   L-Idonate [extracellular space] <=> L-Idonate [periplasm]

654. L-idonate transport via proton symport, reversible, periplasmatic, EC 3.6.3
   H+ [periplasm] + L-Idonate [periplasm] <=> H+ [cytosol] + L-Idonate [cytosol]

655. L-isoleucine diffusion extracellular to periplasm
   L-isoleucine [extracellular space] <=> L-isoleucine [periplasm]

656. L-isoleucine transport via ABC system, periplasmatic
   ATP [cytosol] + H2O [cytosol] + L-isoleucine [periplasm] => ADP [cytosol] + H+ [cytosol] + L-isoleucine [cytosol] + phosphate [cytosol]

657. L-isoleucine reversible transport via proton symport, periplasmatic
   H+ [periplasm] + L-isoleucine [periplasm] <=> H+ [cytosol] + L-isoleucine [cytosol]

658. Indomethacin Glucuronide diffusion extracellular to periplasm
   Indomethacin Glucuronide [extracellular space] <=> Indomethacin Glucuronide [periplasm]

659. Glucuronate transport in via proton symport Indomethacin Glucuronide, periplasmatic
   H+ [periplasm] + Indomethacin Glucuronide [periplasm] => H+ [cytosol] + Indomethacin Glucuronide [cytosol]

660. beta-glucuronidase reaction product export Indomethacin, periplasmatic
   Indomethacin [cytosol] => Indomethacin [periplasm]

661. Indomethacin diffusion extracellular to periplasm
   Indomethacin [extracellular space] <=> Indomethacin [periplasm]

662. indole-3-acetate diffusion extracellular to periplasm
   indole-3-acetate [extracellular space] <=> indole-3-acetate [periplasm]

663. Indole-3-acetate transport in via proton symport reversible, periplasmatic
   H+ [periplasm] + indole-3-acetate [periplasm] <=> H+ [cytosol] + indole-3-acetate [cytosol]

664. Indole diffusion extracellular to periplasm
   Indole [extracellular space] <=> Indole [periplasm]

665. Indole transport via proton symport, reversible, periplasmatic
   H+ [periplasm] + Indole [periplasm] <=> H+ [cytosol] + Indole [cytosol]

666. Inosine diffusion extracellular to periplasm
   Inosine [extracellular space] <=> Inosine [periplasm]

667. Inosine Transport in via Proton Symport, Reversible, periplasmatic
   H+ [periplasm] + Inosine [periplasm] <=> H+ [cytosol] + Inosine [cytosol]

668. Indanyl Glucuronide M1 diffusion extracellular to periplasm
   Indanyl Glucuronide M1 [extracellular space] <=> Indanyl Glucuronide M1 [periplasm]

669. Glucuronate transport in via proton symport Indanyl Glucuronide M1, periplasmatic
   H+ [periplasm] + Indanyl Glucuronide M1 [periplasm] => H+ [cytosol] + Indanyl Glucuronide M1 [cytosol]

670. beta-glucuronidase reaction product export Indinavir, periplasmatic
   Indinavir [cytosol] => Indinavir [periplasm]

671. Indinavir diffusion extracellular to periplasm
   Indinavir [extracellular space] <=> Indinavir [periplasm]

672. Isethionic acid diffusion extracellular to periplasm
   Isethionic acid [extracellular space] <=> Isethionic acid [periplasm]

673. isethionate transport via ABC system, periplasmatic
   ATP [cytosol] + H2O [cytosol] + Isethionic acid [periplasm] => ADP [cytosol] + H+ [cytosol] + Isethionic acid [cytosol] + phosphate [cytosol]

674. Isoniazid diffusion extracellular to periplasm
   Isoniazid [extracellular space] <=> Isoniazid [periplasm]

675. Isoniazid permease, periplasmatic
   Isoniazid [periplasm] <=> Isoniazid [cytosol]

676. Isosorbide 5-Mononitrate 2-Beta-D-Glucuronide diffusion extracellular to periplasm
   Isosorbide 5-Mononitrate 2-Beta-D-Glucuronide [extracellular space] <=> Isosorbide 5-Mononitrate 2-Beta-D-Glucuronide [periplasm]

677. Glucuronate transport in via proton symport Isosorbide 5-Mononitrate 2-Beta-D-Glucuronide, periplasmatic
   H+ [periplasm] + Isosorbide 5-Mononitrate 2-Beta-D-Glucuronide [periplasm] => H+ [cytosol] + Isosorbide 5-Mononitrate 2-Beta-D-Glucuronide [cytosol]

678. beta-glucuronidase reaction product export Isosorbide 5-Mononitrate, periplasmatic
   Isosorbide 5-Mononitrate [cytosol] => Isosorbide 5-Mononitrate [periplasm]

679. Isosorbide 5-Mononitrate  diffusion extracellular to periplasm
   Isosorbide 5-Mononitrate [extracellular space] <=> Isosorbide 5-Mononitrate [periplasm]

Subsystem: Transport, periplasmatic